Pentose and glucuronate interconversions - Acetobacter pasteurianus IFO 3283-12
KEGG pathway apg00040
Organism: Acetobacter pasteurianus IFO 3283-12 (Prokaryotes > Bacteria > Alphaproteobacteria > Acetobacter)
Derived from the reference map by orthology, which does not show that the pathway is active here.
Only part of this genome's gene assignments is listed here.
Class: Metabolism > Carbohydrate metabolism

Reactions:
UDP-glucose <=> UDP-glucuronate. UDP-glucose + H2O + 2 NAD+ <=> UDP-glucuronate + 2 NADH + 2 H+ (R00286, EC 1.1.1.22). Catalysed by UDPglucose 6-dehydrogenase: APA12_17690.
D-Glucose 1-phosphate => UDP-glucose. UTP + D-Glucose 1-phosphate <=> Diphosphate + UDP-glucose (R00289, EC 2.7.7.9). Catalysed by UTP--glucose-1-phosphate uridylyltransferase: APA12_11170.
D-Fructuronate <=> D-Mannonate. D-Mannonate + NAD+ <=> D-Fructuronate + NADH + H+ (R02454, EC 1.1.1.57). Catalysed by fructuronate reductase: APA12_40070.
D-Ribulose 5-phosphate <=> D-Xylulose 5-phosphate (R01529, EC 5.1.3.1). Catalysed by ribulose-phosphate 3-epimerase: APA12_08750.
